A KEGG organism pathway
Organism: Dickeya fangzhongdai ND14b (Prokaryotes > Bacteria > Enterobacteria > Dickeya)
The steps and any description are KEGG's general ones. This genome's genes are matched to them by orthology.

Reactions
Cyclohexane-1-carboxylate => trans-4-Hydroxycyclohexanecarboxylate. Cyclohexane-1-carboxylate + 2 Reduced ferredoxin + Oxygen + 2 H+ <=> trans-4-Hydroxycyclohexanecarboxylate + 2 Oxidized ferredoxin + H2O (R13327, EC 1.14.15.40). Catalysed by ferredoxin, 2Fe-2S: LH89_18560.
2-Hydroxymuconate <=> gamma-Oxalocrotonate (R03966, EC 5.3.2.6). Catalysed by 4-oxalocrotonate tautomerase: LH89_00310, LH89_13230, LH89_21680.
3-Oxoadipyl-CoA => Succinyl-CoA + Acetyl-CoA. Succinyl-CoA + Acetyl-CoA <=> CoA + 3-Oxoadipyl-CoA (R00829, EC 2.3.1.16). Catalysed by acetyl-CoA acyltransferase: fadA (LH89_11205), LH89_19505.
3-Carboxy-cis,cis-muconate => 2-Carboxy-2,5-dihydro-5-oxofuran-2-acetate. 2-Carboxy-2,5-dihydro-5-oxofuran-2-acetate <=> 3-Carboxy-cis,cis-muconate (R03307, EC 5.5.1.2). Catalysed by 3-carboxy-cis,cis-muconate cycloisomerase: LH89_12180.
2-Carboxy-2,5-dihydro-5-oxofuran-2-acetate <=> 2-Oxo-2,3-dihydrofuran-5-acetate. 2-Carboxy-2,5-dihydro-5-oxofuran-2-acetate <=> 2-Oxo-2,3-dihydrofuran-5-acetate + CO2 (R03470, EC 4.1.1.44). Catalysed by 4-carboxymuconolactone decarboxylase: LH89_19270.
Parapyruvate => Pyruvate. Parapyruvate <=> 2 Pyruvate (R00008, EC 4.1.3.17). Catalysed by 4-hydroxy-4-methyl-2-oxoglutarate aldolase: LH89_04325.
3-Hydroxypimeloyl-CoA => 3-Oxopimeloyl-CoA. 3-Hydroxypimeloyl-CoA + NAD+ <=> 3-Oxopimeloyl-CoA + NADH + H+ (R05305, EC 1.1.1.35). Catalysed by 3-hydroxyacyl-CoA dehydrogenase / enoyl-CoA hydratase / 3-hydroxybutyryl-CoA epimerase: fadJ (LH89_19510); 3-hydroxyacyl-CoA dehydrogenase / enoyl-CoA hydratase / 3-hydroxybutyryl-CoA epimerase / enoyl-CoA isomerase: fadB (LH89_11200).
3-Oxopimeloyl-CoA => Glutaryl-CoA. 3-Oxopimeloyl-CoA + CoA <=> Glutaryl-CoA + Acetyl-CoA (R05586, EC 2.3.1.16). Catalysed by acetyl-CoA acyltransferase: fadA, LH89_19505.
Crotonoyl-CoA => (S)-3-Hydroxybutanoyl-CoA. (S)-3-Hydroxybutanoyl-CoA <=> Crotonoyl-CoA + H2O (R03026, EC 4.2.1.17). Catalysed by 3-hydroxyacyl-CoA dehydrogenase / enoyl-CoA hydratase / 3-hydroxybutyryl-CoA epimerase: fadJ; 3-hydroxyacyl-CoA dehydrogenase / enoyl-CoA hydratase / 3-hydroxybutyryl-CoA epimerase / enoyl-CoA isomerase: fadB.
Acetoacetyl-CoA => Acetyl-CoA. 2 Acetyl-CoA <=> CoA + Acetoacetyl-CoA (R00238, EC 2.3.1.16). Catalysed by acetyl-CoA acyltransferase: fadA, LH89_19505.
4-Carboxy-4-hydroxy-2-oxoadipate <=> Oxaloacetate + Pyruvate (R00350, EC 4.1.3.17). Catalysed by 4-hydroxy-4-methyl-2-oxoglutarate aldolase: LH89_04325.

The pathway described above: Benzoate degradation - Dickeya fangzhongdai ND14b
KEGG pathway ced00362
Class: Metabolism > Xenobiotics biodegradation and metabolism
